metaCycRxns (SysBioChalmers/RAVEN): 4-hydroxybenzoate biosynthesis III (plants)
Organism: an organism or community that the file does not name
5 reactions.

reaction | equation | compartment | EC | gene rule | PMID
4-Coumarate:CoA ligase (AMP-forming) | ATP + CoA + 4-Coumarate → AMP + 4-Coumaroyl-CoA + PPi | several | 6.2.1.12 | - | -
RXN-11244 | 4-Coumaroyl-CoA + H2O → 3-(4-hydroxyphenyl)-3-hydroxy-propanoyl-CoA | several | 4.2.1.17 | - | -
RXN-11245 | 3-(4-hydroxyphenyl)-3-hydroxy-propanoyl-CoA + NAD → 4-hydroxybenzoyl-acetyl-CoA + NADH + H+ | several | 1.1.1.35 | - | -
RXN-11246 | CoA + 4-hydroxybenzoyl-acetyl-CoA → Acetyl-CoA + 4-Hydroxybenzoyl-CoA | several | 2.3.1.16 | - | -
4-Hydroxybenzoyl-CoA hydrolase | 4-Hydroxybenzoyl-CoA + H2O → 4-Hydroxybenzoate + CoA + H+ | several | 3.1.2.23 | - | -